Cardiolipin Biosynthesis CL(13:0/i-16:0/i-16:0/i-18:0) (SMP0272559)

Organism: Mus musculus
Category: Metabolite Pathway / Metabolic

Summary
Cardiolipin (CL) is an important component of the inner mitochondrial membrane where it constitutes about 20% of the total lipid composition. It is essential for the optimal function of numerous enzymes that are involved in mitochondrial energy metabolism (Wikipedia). Cardiolipin biosynthesis occurs mainly in the mitochondria, but there also exists an alternative synthesis route for CDP-diacylglycerol that takes place in the endoplasmic reticulum. This second route may supplement this pathway. All membrane-localized enzymes are coloured dark green in the image. First, dihydroxyacetone phosphate (or glycerone phosphate) from glycolysis is used by the cytosolic enzyme glycerol-3-phosphate dehydrogenase [NAD(+)] to synthesize sn-glycerol 3-phosphate. Second, the mitochondrial outer membrane enzyme glycerol-3-phosphate acyltransferase esterifies an acyl-group to the sn-1 position of sn-glycerol 3-phosphate to form 1-acyl-sn-glycerol 3-phosphate (lysophosphatidic acid or LPA). Third, the enzyme 1-acyl-sn-glycerol-3-phosphate acyltransferase converts LPA into phosphatidic acid (PA or 1,2-diacyl-sn-glycerol 3-phosphate) by esterifying an acyl-group to the sn-2 position of the glycerol backbone. PA is then transferred to the inner mitochondrial membrane to continue cardiolipin synthesis. Fourth, magnesium-dependent phosphatidate cytidylyltransferase catalyzes the conversion of PA into CDP-diacylglycerol. Fifth, CDP-diacylglycerol--glycerol-3-phosphate 3-phosphatidyltransferase synthesizes phosphatidylglycerophosphate (PGP). Sixth, phosphatidylglycerophosphatase and protein-tyrosine phosphatase dephosphorylates PGP to form phosphatidylglycerol (PG). Last, cardiolipin synthase catalyzes the synthesis of cardiolipin by transferring a phosphatidyl group from a second CDP-diacylglycerol to PG. It requires a divalent metal cation cofactor.

References
PMID 3027100, PMID 3755721, PMID 3015943, PMID 1721057, PMID 16682971, PMID 16141072